Fatty acid desaturation (even-chain) in Homo sapiens
Subsystem of genericHuman2 (SysBioChalmers/LiverCellMetabolismSimulation), a genome-scale metabolic model of Homo sapiens. It holds 12 reactions and 6 genes.

- H+ + myristoyl-CoA + NADPH + O2 => (9E)-tetradecenoyl-CoA + 2 H2O + NADP+ in the cytosol. Stearoyl Coenzyme A 9-Desaturase (EC 1.14.19.1), encoded by SCD or SCD5.
- H+ + myristoyl-CoA + NADPH + O2 => (7Z)-tetradecenoyl-CoA + 2 H2O + NADP+ in the cytosol. Stearoyl Coenzyme A 9-Desaturase (EC 1.14.19.1), encoded by SCD or SCD5.
- H+ + myristoyl-CoA + NADPH + O2 => 5-tetradecenoyl-CoA + 2 H2O + NADP+ in the cytosol. Stearoyl Coenzyme A 9-Desaturase (EC 1.14.19.1), encoded by SCD or SCD5.
- H+ + NADPH + O2 + palmitoyl-CoA => 2 H2O + NADP+ + palmitoleoyl-CoA in the cytosol. HMR_2286 (EC 1.14.19.1), encoded by SCD or SCD5.
- H+ + NADPH + O2 + palmitoyl-CoA => 7-hexadecenoyl-CoA + 2 H2O + NADP+ in the cytosol. Stearoyl Coenzyme A 9-Desaturase (EC 1.14.19.1), encoded by SCD or SCD5.
- H+ + NADPH + O2 + stearoyl-CoA => (13Z)-octadecenoyl-CoA + 2 H2O + NADP+ in the cytosol. Stearoyl Coenzyme A 9-Desaturase (EC 1.14.19.1), encoded by SCD or SCD5.
- H+ + NADPH + O2 + stearoyl-CoA => cis-vaccenoyl-CoA + 2 H2O + NADP+ in the cytosol. Stearoyl Coenzyme A 9-Desaturase (EC 1.14.19.1), encoded by SCD or SCD5.
- H+ + NADPH + O2 + stearoyl-CoA => 2 H2O + NADP+ + oleoyl-CoA in the cytosol. HMR_2294 (EC 1.14.19.1), encoded by SCD or SCD5 or FADS6.
- H+ + NADPH + O2 + oleoyl-CoA => (6Z,9Z)-octadecadienoyl-CoA + 2 H2O + NADP+ in the cytosol. HMR 2359 (EC 1.14.19.-), encoded by FADS2 or FADS1 or FADS3.
- H+ + NADPH + O2 + stearoyl-CoA => (9E)-octadecenoyl-CoA + 2 H2O + NADP+ in the cytosol. Stearoyl Coenzyme A 9-Desaturase (EC 1.14.19.1), encoded by SCD or SCD5.
- H+ + NADPH + O2 + stearoyl-CoA => (7Z)-octadecenoyl-CoA + 2 H2O + NADP+ in the cytosol. Stearoyl Coenzyme A 9-Desaturase (EC 1.14.19.1), encoded by SCD or SCD5.
- (8Z,11Z)-eicosadienoyl-CoA + H+ + NADPH + O2 => (5Z,8Z,11Z)-eicosatrienoyl-CoA + 2 H2O + NADP+ in the cytosol. HMR 2365 (EC 1.14.19.-), encoded by FADS2 or FADS1 or FADS3.